. (ModelSEED/MicrobiomeNotebooks): Vitamin B6 metabolism
Organism: Clostridiales bacterium
7 reactions and 5 genes.
The model file names no subsystems; reactions are grouped by the subsystem or pathway that their identifiers have in BiGG, VMH, KEGG or MetaCyc, so a group may be only a fragment of its pathway.

1. NAD-dependent threonine 4-phosphate dehydrogenase (rxn03951_c0), EC 1.1.1.262
   NAD + 4-(Phosphonooxy)-threonine <=> NADH + H+ + 2-Amino-3-oxo-4-phosphonooxybutyrate  (cytosol)
   Genes: OLODHC_01010

2. O-Phospho-4-hydroxy-L-threonine phospho-lyase (adding water) (rxn03446_c0), EC 4.2.3.1
   H2O + 4-(Phosphonooxy)-threonine => Phosphate + 4-Hydroxy-L-threonine  (cytosol)
   Genes: OLODHC_11075

3. ATP:pyridoxine 5'-phosphotransferase (rxn01396_c0), EC 2.7.1.-, 2.7.1.35
   ATP + Pyridoxol => ADP + H+ + Pyridoxine phosphate  (cytosol)
   Genes: OLODHC_09045

4. ATP:pyridoxal 5'-phosphotransferase (rxn01807_c0), EC 2.7.1.35
   ATP + PM => ADP + H+ + Pyridoxamine phosphate  (cytosol)
   Genes: OLODHC_09045

5. O-Phospho-4-hydroxy-L-threonine:2-oxoglutarate aminotransferase (rxn03445_c0), EC 2.6.1.52
   2-Oxoglutarate + 4-(Phosphonooxy)-threonine <=> L-Glutamate + 2-Oxo-3-hydroxy-4-phosphobutanoate  (cytosol)
   Genes: OLODHC_07225

6. pyridoxal-5'-phosphate phosphohydrolase (rxn00123_c0), EC 3.1.3.74
   H2O + Pyridoxal phosphate => Phosphate + Pyridoxal  (cytosol)
   Genes: OLODHC_13075

7. ATP:pyridoxal 5'-phosphotransferase (rxn00124_c0), EC 2.7.1.35
   ATP + Pyridoxal => ADP + Pyridoxal phosphate + H+  (cytosol)
   Genes: OLODHC_09045

Genes: OLODHC_01010, OLODHC_13075, OLODHC_09045, OLODHC_11075, OLODHC_07225